Path2Models BMID000000141482: Valine, leucine and isoleucine biosynthesis
Organism: Chlamydia trachomatis (strain L2c)
7 reactions and 2 genes.
The model assigns no subsystems; reactions are grouped by the KEGG pathway of their KEGG reaction, so a group may be only a fragment of its pathway. Arrows are two-way because the pipeline did not curate directions.

1. L-Valine:pyruvate aminotransferase (MNXR5342_i), EC 2.6.1.66
   3-methyl-2-oxobutanoate + L-alanine zwitterion <=> L-valine zwitterion + pyruvate  (intracellular)
   Genes: CTL2C_412
   KEGG R01215

2. L-Valine:NAD+ oxidoreductase(deaminating) (MNXR14818_i), EC 1.4.1.23, 1.4.1.9
   H(+) + NADH(2-) + NH4(+) + 3-methyl-2-oxobutanoate <=> L-valine zwitterion + H2O + NAD(+)  (intracellular)
   Genes: CTL2C_412
   KEGG R01434

3. L-leucine:NAD+ oxidoreductase (deaminating) (MNXR5732_i), EC 1.4.1.9
   H(+) + NADH(2-) + NH4(+) + 4-methyl-2-oxopentanoate <=> L-leucine zwitterion + H2O + NAD(+)  (intracellular)
   Genes: CTL2C_412 or MetaCyc_GJU4_822_MONOMER
   KEGG R01088

4. L-Leucine:2-oxoglutarate aminotransferase (MNXR31792_i), EC 2.6.1.42, 2.6.1.6, 2.6.1.67
   4-methyl-2-oxopentanoate + L-glutamate <=> L-leucine zwitterion + 2-oxoglutarate  (intracellular)
   Genes: CTL2C_412
   KEGG R01090

5. L-Valine:2-oxoglutarate aminotransferase (MNXR32586_i), EC 2.6.1.42, 2.6.1.6
   3-methyl-2-oxobutanoate + L-glutamate <=> L-valine zwitterion + 2-oxoglutarate  (intracellular)
   Genes: CTL2C_412
   KEGG R01214

6. L-Isoleucine:2-oxoglutarate aminotransferase (MNXR31743_i), EC 2.6.1.42, 2.6.1.67
   2-oxoglutarate + L-isoleucine zwitterion <=> (S)-3-methyl-2-oxovalerate + L-glutamate  (intracellular)
   Genes: CTL2C_412
   KEGG R02199

7. L-Isoleucine:NAD+ oxidoreductase(deaminating) (MNXR14982_i), EC 1.4.1.9
   H2O + L-isoleucine zwitterion + NAD(+) <=> H(+) + NADH(2-) + NH4(+) + (S)-3-methyl-2-oxovalerate  (intracellular)
   Genes: CTL2C_412
   KEGG R02196

Genes: CTL2C_412, MetaCyc_GJU4_822_MONOMER